One subsystem of 1262953.0 (lanl/friendlyNets), a genome-scale metabolic model of Ruminococcus sp. CAG:254: 54 reactions and 35 genes.
The model file names no subsystems; reactions are grouped by the subsystem or pathway that their identifiers have in BiGG, VMH, KEGG or MetaCyc, so a group may be only a fragment of its pathway.

1. XTP pyrophosphohydrolase, EC 3.6.1.-, 3.6.1.19, 3.6.1.66
   XTP + H2O => XMP + PPi + 2 H+  (cytosol)
   Genes: CCZ83761.1

2. Xanthosine-5'-phosphate:L-glutamine amido-ligase (AMP-forming), EC 6.3.5.2
   H2O + ATP + L-Glutamine + XMP => PPi + AMP + L-Glutamate + 3 H+ + GMP  (cytosol)
   Genes: CCZ84373.1 or CCZ84373.1

3. Guanosine 5'-monophosphate phosphohydrolase, EC 3.1.3.5
   GMP + H2O => Guanosine + Phosphate  (cytosol)
   Genes: CCZ83610.1

4. guanosine:phosphate alpha-D-ribosyltransferase, EC 2.4.2.1, 2.4.2.15
   Phosphate + Guanosine <=> Guanine + Ribose 1-phosphate  (cytosol)
   Genes: CCZ84281.1

5. GMP:diphosphate 5-phospho-alpha-D-ribosyltransferase, EC 2.4.2.22, 2.4.2.7, 2.4.2.8
   PRPP + Guanine => PPi + H+ + GMP  (cytosol)
   Genes: CCZ83697.1

6. ATP:GMP phosphotransferase, EC 2.7.4.8
   ATP + H+ + GMP <=> ADP + GDP  (cytosol)
   Genes: CCZ84626.1

7. Deoxyguanosine:orthophosphate ribosyltransferase, EC 2.4.2.1, 2.4.2.4
   Phosphate + Deoxyguanosine <=> Guanine + deoxyribose-1-phosphate  (cytosol)
   Genes: CCZ84281.1

8. Deoxyadenosine:orthophosphate ribosyltransferase, EC 2.4.2.1
   Deoxyadenosine + Phosphate <=> deoxyribose-1-phosphate + Adenine  (cytosol)
   Genes: CCZ84281.1

9. AMP:diphosphate phospho-D-ribosyltransferase, EC 2.4.2.7, 2.4.2.8
   PRPP + Adenine => PPi + AMP + H+  (cytosol)
   Genes: CCZ84557.1

10. Adenosine:phosphate alpha-D-ribosyltransferase, EC 2.4.2.1
   Adenosine + Phosphate <=> Adenine + Ribose 1-phosphate  (cytosol)
   Genes: CCZ84281.1

11. inosine:phosphate alpha-D-ribosyltransferase, EC 2.4.2.1, 2.4.2.15
   Phosphate + Inosine <=> Ribose 1-phosphate + HYXN  (cytosol)
   Genes: CCZ84281.1

12. IMP:diphosphate phospho-D-ribosyltransferase, EC 2.4.2.8
   PRPP + HYXN => PPi + H+ + IMP  (cytosol)
   Genes: CCZ83697.1

13. IMP:L-aspartate ligase (GDP-forming), EC 6.3.4.4
   GTP + L-Aspartate + IMP => Phosphate + GDP + 2 H+ + Adenylosuccinate  (cytosol)
   Genes: CCZ84426.1

14. N6-(1,2-dicarboxyethyl)AMP AMP-lyase (fumarate-forming), EC 4.3.2.2
   Adenylosuccinate <=> Fumarate + AMP  (cytosol)
   Genes: CCZ84415.1 or CCZ84415.1

15. 1-(5'-Phosphoribosyl)-5-amino-4-(N-succinocarboxamide)-imidazole AMP-lyase, EC 4.3.2.2
   SAICAR <=> H+ + Fumarate + AICAR  (cytosol)
   Genes: CCZ84415.1

16. 1-(5'-Phosphoribosyl)-5-amino-4-imidazolecarboxamide:pyrophosphate phosphoribosyltransferase, EC 2.4.2.7
   AICAR + PPi + H+ <=> 5-Amino-4-imidazolecarboxyamide + PRPP  (cytosol)
   Genes: CCZ84557.1

17. 5-phosphoribosylamine:diphosphate phospho-alpha-D-ribosyltransferase (glutamate-amidating), EC 2.4.2.14
   H2O + L-Glutamine + PRPP => 5-Phosphoribosylamine + PPi + L-Glutamate + H+  (cytosol)
   Genes: CCZ83708.1 or CCZ83709.1

18. XMP:pyrophosphate phosphoribosyltransferase, EC 2.4.2.22, 2.4.2.8
   PRPP + XAN => PPi + H+ + XMP  (cytosol)
   Genes: CCZ83111.1

19. Xanthosine 5'-phosphate phosphohydrolase, EC 3.1.3.5
   H2O + XMP => Xanthosine + Phosphate  (cytosol)
   Genes: CCZ83610.1

20. Xanthosine:orthophosphate ribosyltransferase, EC 2.4.2.-, 2.4.2.1
   Phosphate + Xanthosine <=> XAN + Ribose 1-phosphate  (cytosol)
   Genes: CCZ84281.1

21. IMP:NAD+ oxidoreductase, EC 1.1.1.205
   H2O + NAD + IMP <=> NADH + H+ + XMP  (cytosol)
   Genes: CCZ84276.1

22. 10-Formyltetrahydrofolate:5'-phosphoribosyl-5-amino-4-imidazolecarboxamide formyltransferase, EC 2.1.2.3
   10-Formyltetrahydrofolate + AICAR <=> Tetrahydrofolate + FAICAR  (cytosol)
   Genes: CCZ83713.1

23. 10-Formyltetrahydrofolate:5'-phosphoribosylglycinamide formyltransferase, EC 2.1.2.2
   10-Formyltetrahydrofolate + GAR <=> H+ + Tetrahydrofolate + N-Formyl-GAR  (cytosol)
   Genes: CCZ83711.1

24. 5'-Phosphoribosylformylglycinamide:L-glutamine amido-ligase (ADP-forming), EC 6.3.5.3
   H2O + ATP + L-Glutamine + N-Formyl-GAR => ADP + Phosphate + L-Glutamate + H+ + 5'-Phosphoribosylformylglycinamidine  (cytosol)
   Genes: CCZ82825.1 and CCZ82825.1

25. 2-(Formamido)-N1-(5-phosphoribosyl)acetamidine cyclo-ligase (ADP-forming), EC 6.3.3.1
   5'-Phosphoribosylformylglycinamidine + ATP => AIR + ADP + Phosphate + H+  (cytosol)
   Genes: CCZ83710.1

26. IMP 1,2-hydrolase (decyclizing), EC 2.1.2.3, 3.5.4.10
   H2O + IMP <=> FAICAR  (cytosol)
   Genes: CCZ83712.1

27. Inosine 5'-monophosphate phosphohydrolase, EC 3.1.3.5, 3.1.3.99
   H2O + IMP => Phosphate + Inosine  (cytosol)
   Genes: CCZ83610.1

28. Deoxyinosine:orthophosphate ribosyltransferase, EC 2.4.2.1, 2.4.2.4
   Deoxyinosine + Phosphate <=> HYXN + deoxyribose-1-phosphate  (cytosol)
   Genes: CCZ84281.1

29. guanosine-3',5'-bis(diphosphate) 3'-diphosphohydrolase, EC 3.1.7.2
   Guanosine 3',5'-bis(diphosphate) + H2O => PPi + GDP  (cytosol)
   Genes: CCZ82770.1 or CCZ82777.1

30. Inosine 5'-triphosphate pyrophosphohydrolase, EC 3.6.1.-, 3.6.1.19, 3.6.1.8
   ITP + H2O => PPi + 2 H+ + IMP  (cytosol)
   Genes: CCZ83761.1

31. ATP:AMP phosphotransferase, EC 2.7.4.3
   ATP + AMP + H+ <=> 2 ADP  (cytosol)
   Genes: CCZ84532.1

32. 2'-Deoxyguanosine 5'-triphosphate:oxydized-thioredoxin 2'-oxidoreductase, EC 1.17.4.2
   GTP + trdrd => H2O + dGTP + trdox  (cytosol)
   Genes: CCZ82901.1 or CCZ83200.1

33. dGTP:pyruvate 2-O-phosphotransferase, EC 2.7.1.40
   dGTP + Pyruvate <=> dGDP + Phosphoenolpyruvate + H+  (cytosol)
   Genes: CCZ84039.1

34. dATP:pyruvate 2-O-phosphotransferase, EC 2.7.1.40
   Pyruvate + dATP <=> Phosphoenolpyruvate + H+ + dADP  (cytosol)
   Genes: CCZ84039.1

35. ATP:dAMP phosphotransferase, EC 2.7.4.11, 2.7.4.3
   dAMP + ATP + H+ <=> ADP + dADP  (cytosol)
   Genes: CCZ84532.1

36. ATP:(d)GMP phosphotransferase, EC 2.7.4.12, 2.7.4.8
   ATP + H+ + dGMP <=> ADP + dGDP  (cytosol)
   Genes: CCZ84626.1

37. dGTP triphosphohydrolase, EC 3.1.5.1
   H2O + dGTP <=> Deoxyguanosine + Triphosphate  (cytosol)
   Genes: CCZ84253.1

38. 2'-Deoxyguanosine 5'-triphosphate diphosphohydrolase, EC 3.6.1.-, 3.6.1.19
   H2O + dGTP => PPi + 2 H+ + dGMP  (cytosol)
   Genes: CCZ82843.1

39. 2'-Deoxyguanosine 5'-monophosphate phosphohydrolase, EC 3.1.3.5
   dGMP + H2O => Deoxyguanosine + Phosphate  (cytosol)
   Genes: CCZ83610.1

40. 5-carboxyamino-1-(5-phospho-D-ribosyl)imidazole carboxymutase, EC 5.4.99.18
   5-phosphoribosyl-5-carboxyaminoimidazole <=> 5'-Phosphoribosyl-4-carboxy-5-aminoimidazole  (cytosol)
   Genes: CCZ83706.1

41. 1-(5-Phosphoribosyl)-5-amino-4-carboxyimidazole:L-aspartate ligase (ADP-forming), EC 6.3.2.6
   5'-Phosphoribosyl-4-carboxy-5-aminoimidazole + ATP + L-Aspartate => SAICAR + ADP + Phosphate + H+  (cytosol)
   Genes: CCZ83707.1

42. ADPribose ribophosphohydrolase, EC 3.6.1.-, 3.6.1.13, 3.6.1.21
   ADPribose + H2O => AMP + 2 H+ + ribose-5-phosphate  (cytosol)
   Genes: CCZ83852.1

43. ATP:sulfate adenylyltransferase, EC 2.7.7.4
   ATP + Sulfate => PPi + APS  (cytosol)
   Genes: CCZ83273.1 or CCZ83272.1

44. GTP:pyruvate 2-O-phosphotransferase, EC 2.7.1.40
   Pyruvate + GTP => GDP + Phosphoenolpyruvate + H+  (cytosol)
   Genes: CCZ84039.1

45. ATP:GTP 3'-diphosphotransferase, EC 2.7.6.5
   ATP + GTP => Guanosine 5'-triphosphate,3'-diphosphate + AMP + 2 H+  (cytosol)
   Genes: CCZ84052.1 or CCZ82770.1 or CCZ82777.1

46. GTP phosphohydrolase (vesicle-releasing), EC 3.6.1.15, 3.6.1.5, 3.6.5.1
   H2O + GTP => Phosphate + GDP + H+  (cytosol)
   Genes: CCZ84636.1

47. 2'-Deoxyadenosine 5'-monophosphate phosphohydrolase, EC 3.1.3.5
   H2O + dAMP => Phosphate + Deoxyadenosine  (cytosol)
   Genes: CCZ83610.1

48. GTP diphosphohydrolase (diphosphate-forming), EC 3.6.1.19, 3.6.1.8
   H2O + GTP => PPi + 2 H+ + GMP  (cytosol)
   Genes: CCZ82843.1

49. 2'-Deoxyguanosine 5'-diphosphate:oxidized-thioredoxin 2'-oxidoreductase, EC 1.17.4.1
   GDP + trdrd => H2O + dGDP + trdox  (cytosol)
   Genes: CCZ83940.1 or CCZ83280.1

50. ATP diphosphohydrolase (diphosphate-forming), EC 3.6.1.8
   H2O + ATP => PPi + AMP + 2 H+  (cytosol)
   Genes: CCZ82843.1

51. 2'-Deoxyinosine-5'-triphosphate pyrophosphohydrolase, EC 3.6.1.-, 3.6.1.19
   dITP + H2O => dIMP + PPi + 2 H+  (cytosol)
   Genes: CCZ83761.1

52. 2'-Deoxyadenosine 5'-triphosphate:oxydized-thioredoxin 2'-oxidoreductase, EC 1.17.4.2
   ATP + trdrd => H2O + dATP + trdox  (cytosol)
   Genes: CCZ82901.1 or CCZ83200.1

53. rxn04457
   5-Hydroxy-2-oxo-4-ureido-2,5-dihydro-1H-imidazole-5-carboxylate => (R)-Allantoin + CO2  (cytosol)

54. ATP:GDP phosphotransferase, EC 2.7.4.6
   ATP + GDP => ADP + GTP  (cytosol)

Subsystem: Purine metabolism